One subsystem of AGORA2 Comamonas aquatica CJG, a genome-scale metabolic model of Comamonas aquatica CJG, version 2.01: 4 reactions and 7 genes.

reaction | equation | compartment | EC | gene rule | PMID
Sulfate adenyltransferase | ATP + GTP + H2O + sulfate -> 5-adenylyl sulfate(2-) + GDP + phosphate + Diphosphate | cytosol | 2.7.7.4 | MA05_RS11210 and MA05_RS11215 | -
sulfite reductase (NADPH2) | 3 H2O + Hydrogen sulfide + 3 NADP+ <-> 5 H+ + 3 NADPH + Sulfite | cytosol | 1.8.2.2 | unknown gene and MA05_RS11195 | -
AMP,sulfite:thioredoxin-disulfide oxidoreductase(adenosine-5-phosphosulfate-forming) | H2O + Phosphoadenosine phosphosulfate + Reduced thioredoxin -> AMP + 2 H+ + phosphate + Sulfite + Oxidized thioredoxin | cytosol | 1.8.4.10 | MA05_RS11205 and unknown gene | -
Thioredoxin reductase (EC 1.8.1.9) | H+ + NADPH + Oxidized thioredoxin <-> NADP+ + Reduced thioredoxin | cytosol | 1.8.1.9 | MA05_RS15620 or MA05_RS05515 or MA05_RS11225 | -

Genes: MA05_RS11205, MA05_RS11210, MA05_RS11215, MA05_RS11195, MA05_RS15620, MA05_RS05515, MA05_RS11225

Subsystem: Sulfur metabolism